Pathway: Ethylbenzene degradation - Sinorhizobium sp. RAC02
KEGG pathway six00642
Organism: Sinorhizobium sp. RAC02 (Prokaryotes > Bacteria > Alphaproteobacteria > Sinorhizobium)
Genes are placed on KEGG's reference pathway by orthology. The organism may not use every step.
Class: Metabolism > Xenobiotics biodegradation and metabolism

Reactions:
- Ethylbenzene => Styrene. Ethylbenzene <=> Styrene + 2 H+ (R05424, EC 1.14.12.12). Catalysed by naphthalene 1,2-dioxygenase ferredoxin reductase component: BSY16_5589.
- Ethylbenzene => (S)-1-Phenylethanol. Ethylbenzene + Oxygen + NADH + H+ <=> (S)-1-Phenylethanol + NAD+ + H2O (R05425, EC 1.14.12.12). Catalysed by naphthalene 1,2-dioxygenase ferredoxin reductase component: BSY16_5589.
- Acetophenone => 2-Hydroxyacetophenone. 2 Acetophenone + Oxygen <=> 2 2-Hydroxyacetophenone (R05427, EC 1.14.12.12). Catalysed by naphthalene 1,2-dioxygenase ferredoxin reductase component: BSY16_5589.
- (S)-1-Phenylethanol => Acetophenone. (S)-1-Phenylethanol + Oxygen + NADH + H+ <=> Acetophenone + NAD+ + 2 H2O (R05426, EC 1.14.12.12). Catalysed by naphthalene 1,2-dioxygenase ferredoxin reductase component: BSY16_5589.
